AGORA2 Escherichia coli Envira 10 1: Lysine metabolism
Organism: Escherichia coli Envira 10 1
21 reactions and 24 genes.

1. Lysine biosynthesis AAA pathway 2/AcetylCoA to Lysine
   N2-Acetyl-L-aminoadipyl-delta-phosphate + NADPH => N2-Acetyl-L-aminoadipate semialdehyde + NADP+ + phosphate  (cytosol)
   Genes: ECENVIRA101_RS22345 or WP_000799956.1 or WP_001289162.1

2. N2-(D-1-carboxylethyl)-L-lysine:NADP+ oxidoreductase (L-lysine-forming)
   H2O + Lysopine + NADP+ <=> H+ + L-lysine + NADPH + Pyruvate  (cytosol)
   Genes: WP_001295331.1 or ECENVIRA101_RS04905

3. Lysine 2,3-aminomutase (EC 5.4.3.2)
   L-lysine <=> (3S)-3,6-Diaminohexanoate  (cytosol)
   Genes: ECENVIRA101_RS26360

4. lysine decarboxylase, EC 4.1.1.18
   H+ + L-lysine => 1,5-Diaminopentane + CO2  (cytosol)
   Genes: (WP_000978647.1 or WP_001295380.1) or ECENVIRA101_RS26275 or ECENVIRA101_RS03155

5. Cadaverine aminotranferase
   1,5-Diaminopentane + 2-Oxoglutarate => L-glutamate + H2O + H+ + Piperideine  (cytosol)

6. 5-aminopentanoate:2-oxoglutarate aminotransferase, EC 2.6.1.48
   5-Aminopentanoate + 2-Oxoglutarate <=> L-glutamate + 5-Oxopentanoate  (cytosol)

7. succinyldiaminopimelate transaminase, EC 2.6.1.17
   2-Oxoglutarate + N-Succinyl-LL-2,6-diaminoheptanedioate <=> L-glutamate + N-Succinyl-2-L-amino-6-oxoheptanedioate  (cytosol)
   Genes: 1115998.3.4394_8.peg

8. glutarate-semialdehyde:NAD+ oxidoreductase, EC 1.2.1.20
   H2O + NAD+ + 5-Oxopentanoate <=> Glutarate + 2 H+ + NADH  (cytosol)

9. glutaryl-CoA synthetase, EC 6.2.1.6
   ATP + CoA + Glutarate => ADP + glutaryl-CoA(5-) + phosphate  (cytosol)

10. Piperideine dehydrogenase, EC 1.5.1
   2 H2O + NAD+ + Piperideine => 5-Aminopentanoate + H+ + NADH  (cytosol)

11. Lysine racemase
   L-lysine <=> D-lysine  (cytosol)
   Genes: ECENVIRA101_RS16190 or ECENVIRA101_RS25025

12. D-2,6-Diaminohexanoic acid 5,6-aminomutase
   D-lysine <=> 2,5-Diaminohexanoate  (cytosol)
   Genes: WP_000045304.1

13. 4-hydroxy-tetrahydrodipicolinate synthase
   L-Aspartate 4-semialdehyde + Pyruvate <=> 4-hydroxy-tetrahydrodipicolinate + H2O + H+  (cytosol)
   Genes: 1115998.3.3369.peg

14. 4-hydroxy-tetrahydrodipicolinate reductase
   4-hydroxy-tetrahydrodipicolinate + H+ + NADH <=> H2O + NAD+ + 2,3,4,5-Tetrahydrodipicolinate  (cytosol)
   Genes: 1115998.3.489.peg

15. tetrahydrodipicolinate succinylase, EC 2.3.1.117
   H2O + Succinyl-CoA + 2,3,4,5-Tetrahydrodipicolinate => CoA + N-Succinyl-2-L-amino-6-oxoheptanedioate  (cytosol)
   Genes: 1115998.3.635.peg

16. N-acetyl-L,L-diaminopimelate deacetylase, EC 3.5.1.47
   H2O + N6-Acetyl-LL-2,6-diaminoheptanedioate <=> LL-2,6-Diaminoheptanedioate + Acetate  (cytosol)
   Genes: 1115998.3.4974_17.peg

17. diaminopimelate epimerase, EC 5.1.1.7
   LL-2,6-Diaminoheptanedioate <=> meso-2,6-Diaminoheptanedioate  (cytosol)
   Genes: WP_001160654.1 or ECENVIRA101_RS24855

18. diaminopimelate decarboxylase, EC 4.1.1.20
   meso-2,6-Diaminoheptanedioate + H+ => CO2 + L-lysine  (cytosol)
   Genes: 1115998.3.3020_21.peg or 1115998.3.4987_22.peg

19. HMR 6975, EC 2.1.1.43
   S-Adenosyl-L-methionine + Peptidyl-L-lysine => Protein N6-Methyl-L-Lysine + S-Adenosyl-L-homocysteine  (cytosol)
   Genes: ECENVIRA101_RS15440

20. S-Adenosyl-L-Methionine:Cytochrome-C-L-Lysine N6-Methyltransferase, EC 2.1.1.43
   Protein N6-Methyl-L-Lysine + S-Adenosyl-L-methionine => Protein N6,N6-dimethyl-L-lysine + S-Adenosyl-L-homocysteine  (cytosol)
   Genes: ECENVIRA101_RS15440

21. succinyl-diaminopimelate desuccinylase, EC 3.5.1.18
   H2O + N-Succinyl-LL-2,6-diaminoheptanedioate => LL-2,6-Diaminoheptanedioate + Succinate  (cytosol)
   Genes: 1115998.3.3360.peg